thiamine diphosphate biosynthesis IV (eukaryotes) in an organism or community that the file does not name
Subsystem of metaCycRxns (SysBioChalmers/RAVEN), a genome-scale metabolic model of an organism or community that the file does not name. It holds 3 reactions.

- 4-Amino-2-methyl-5-diphosphomethylpyrimidine + H+ + 4-Methyl-5--2-phosphoethyl-thiazole -> PPi + Thiamine phosphate. 2-Methyl-4-amino-5-hydroxymethylpyrimidine-diphosphate:4-methyl-5- (EC 2.5.1.3), no gene assigned.
- Thiamine phosphate + H2O -> Phosphate + Thiamin. acid phosphatase (EC 3.1.3.100), no gene assigned. PMID 2407294.
- ATP + Thiamin -> AMP + H+ + TPP. ATP:thiamin pyrophosphotransferase (EC 2.7.6.2), no gene assigned.